Purine synthesis in Enterococcus faecalis T5
Subsystem of AGORA2 Enterococcus faecalis T5, a genome-scale metabolic model of Enterococcus faecalis T5, version 2.01. It holds 11 reactions and 12 genes.

- N6-(1,2-Dicarboxyethyl)-AMP ⇌ AMP + Fumarate in the cytosol. adenylsuccinate lyase (EC 4.3.2.2), encoded by purB [WMS_RS13845]. Rhea 16856; KEGG R01083; MetaNetX MNXR95493.
- (S)-2-[5-Amino-1-(5-phospho-D-ribosyl)imidazole-4-carboxamido]succinate ⇌ 5-Amino-1-(5-Phospho-D-ribosyl)imidazole-4-carboxamide + Fumarate in the cytosol. adenylosuccinate lyase (EC 4.3.2.2), encoded by purB [WMS_RS13845]. MetaNetX MNXR95494.
- 10-Formyltetrahydrofolate + 5-Amino-1-(5-Phospho-D-ribosyl)imidazole-4-carboxamide ⇌ 5-Formamido-1-(5-phospho-D-ribosyl)imidazole-4-carboxamide + 5,6,7,8-Tetrahydrofolate in the cytosol. Phosphoribosylaminoimidazolecarboxamide Formyltransferase (EC 2.1.2.3), encoded by 1169293.3.1746_12.peg. Rhea 22195; KEGG R04560; MetaNetX MNXR95639.
- H2O + IMP ⇌ 5-Formamido-1-(5-phospho-D-ribosyl)imidazole-4-carboxamide in the cytosol. IMP Cyclohydrolase (EC 2.1.2.3, 3.5.4.10), encoded by 1169293.3.1746_12.peg. Rhea 18448; KEGG R01127; MetaNetX MNXR100783.
- L-glutamine + H2O + 5-Phospho-alpha-D-ribose 1-diphosphate → L-glutamate + Diphosphate + 5-Phospho-beta-D-ribosylamine in the cytosol. Glutamine Phosphoribosyldiphosphate Amidotransferase (EC 2.4.2.14), encoded by 1169293.3.1749.peg. Rhea 14908; KEGG R01072; MetaNetX MNXR100287.
- ATP + Glycine + 5-Phospho-beta-D-ribosylamine → ADP + N1-(5-Phospho-D-ribosyl)glycinamide + H+ + phosphate in the cytosol. phosphoribosylglycinamide synthetase (EC 6.3.4.13), encoded by 1169293.3.1745.peg. MetaNetX MNXR69784.
- 10-Formyltetrahydrofolate + N1-(5-Phospho-D-ribosyl)glycinamide → N2-Formyl-N1-(5-phospho-D-ribosyl)glycinamide + H+ + 5,6,7,8-Tetrahydrofolate in the cytosol. phosphoribosylglycinamide formyltransferase, irreversible (EC 2.1.2.2), encoded by 1169293.3.1747_3.peg. MetaNetX MNXR2551.
- ATP + N2-Formyl-N1-(5-phospho-D-ribosyl)glycinamide + L-glutamine + H2O → ADP + 2-(Formamido)-N1-(5-phospho-D-ribosyl)acetamidine + L-glutamate + H+ + phosphate in the cytosol. Phosphoribosylformylglycinamidine Synthase (EC 6.3.5.3), encoded by 1169293.3.1750_5.peg or 1169293.3.1751_6.peg or 1169293.3.1752_7.peg. MetaNetX MNXR103165.
- ATP + 2-(Formamido)-N1-(5-phospho-D-ribosyl)acetamidine → ADP + 5-amino-1-(5-phospho-D-ribosyl)imidazole + 2 H+ + phosphate in the cytosol. phosphoribosylaminoimidazole synthase (EC 6.3.3.1), encoded by 1169293.3.1748_8.peg. MetaNetX MNXR103157.
- 5-amino-1-(5-phospho-D-ribosyl)imidazole + ATP + Bicarbonate → 5-amino-1-(5-phospho-D-ribosyl)imidazole-4-carboxylate + ADP + H+ + phosphate in the cytosol. Phosphoribosylaminoimidazole carboxylase (EC 4.1.1.21), encoded by 1169293.3.1754_9.peg or 1169293.3.2100_15.peg. MetaNetX MNXR79878.
- 5-amino-1-(5-phospho-D-ribosyl)imidazole-4-carboxylate + L-aspartate + ATP → (S)-2-[5-Amino-1-(5-phospho-D-ribosyl)imidazole-4-carboxamido]succinate + ADP + H+ + phosphate in the cytosol. phosphoribosylaminoimidazolesuccinocarboxamide synthase (EC 6.3.2.6), encoded by 1169293.3.1753_10.peg. MetaNetX MNXR103158.

Genes: purB, 1169293.3.1746_12.peg, 1169293.3.1754_9.peg, 1169293.3.2100_15.peg, 1169293.3.1747_3.peg, 1169293.3.1749.peg, 1169293.3.1745.peg, 1169293.3.1748_8.peg, 1169293.3.1753_10.peg, 1169293.3.1750_5.peg, 1169293.3.1751_6.peg, 1169293.3.1752_7.peg